# Cardiolipin Biosynthesis CL(14:1(9Z)/15:0/18:1(11Z)/25:1(9Z)) (PW010801)

Organism: Saccharomyces cerevisiae S288C
Source: YMDB

## Proteins
Probable 1-acyl-sn-glycerol-3-phosphate acyltransferase (SLC1, YDL052C, P33333); Glycerol-3-phosphate O-acyltransferase 1 (GPT1, YBL011W, P32784); Glycerol-3-phosphate O-acyltransferase 2 (GPT2, YKR067W, P36148); Lysophospholipid acyltransferase (ALE1, YOR175C, Q08548); CDP-diacylglycerol--glycerol-3-phosphate 3-phosphatidyltransferase (PGS1, YCL004W, P25578); Phosphatidate cytidylyltransferase (CDS1, YBR029C, P38221); Cardiolipin synthase (CRD1, YDL142C, Q07560); Lipase 5 (TGL5, YOR081C, Q12043); Lipase 4 (TGL4, YKR089C, P36165); Phosphatidylglycerophosphatase GEP4, mitochondrial (GEP4, YHR100C, P38812); Taz1p (N1NWI7); Cld1p (N1P9W4); Mitochondrial distribution and morphology protein 35 (MDM35, YKL053C-A, O60200); Mitochondrial distribution and morphology protein 10 (MDM10, YAL010C, P18409); Maintenance of mitochondrial morphology protein 1 (MMM1, YLL006W, P41800); Mitochondrial distribution and morphology protein 34 (MDM34, YGL219C, P53083); Phosphatidate cytidylyltransferase, mitochondrial (TAM41, YGR046W, P53230); Protein UPS1, mitochondrial (UPS1, YLR193C, Q05776); Lysophosphatidic acid:oleoyl-CoA acyltransferase 1 (LOA1, YPR139C, Q06508); Mitochondrial distribution and morphology protein 12 (MDM12, YOL009C, Q92328)

## Metabolites
Coenzyme A; Glycerol 3-phosphate; Pyrophosphate; LPA(16:0/0:0); Cytidine triphosphate; Palmityl-CoA; Dihydroxyacetone phosphate; Cytidine monophosphate; NADPH; NADP; hexadec-2-enoyl-CoA; palmitoyl-CoA; hydron; water; phosphate; PA(16:0/16:1(9Z)); CL(14:1(9Z)/15:0/18:1(11Z)/25:1(9Z)); 1-MLCL(0:0/16:0/16:0/16:0); 2-MLCL(16:0/16:0/16:0/0:0); CDP-DG(14:1(9Z)/15:0); CDP-DG(18:1(11Z)/25:1(9Z)); PA(14:1(9Z)/15:0); PGP(16:0/16:0); PG(16:0/16:0); Glycerone phosphate

## Reactions of these enzymes among the pathway's metabolites
1. PA(14:1(9Z)/15:0) + Hydrogen Ion + Cytidine triphosphate => Pyrophosphate + CDP-DG(14:1(9Z)/15:0); enzyme: Phosphatidate cytidylyltransferase (CDS1), Phosphatidate cytidylyltransferase, mitochondrial (TAM41)
2. CDP-DG(14:1(9Z)/15:0) + Glycerol 3-phosphate => PGP(16:0/16:0) + Hydrogen Ion + Cytidine monophosphate; enzyme: CDP-diacylglycerol--glycerol-3-phosphate 3-phosphatidyltransferase (PGS1)
3. PGP(16:0/16:0) + water => phosphate + PG(16:0/16:0); enzyme: Phosphatidylglycerophosphatase GEP4, mitochondrial (GEP4)
4. PG(16:0/16:0) + CDP-DG(18:1(11Z)/25:1(9Z)) => Cytidine monophosphate + Hydrogen Ion + CL(14:1(9Z)/15:0/18:1(11Z)/25:1(9Z)); enzyme: Cardiolipin synthase (CRD1)
5. CL(14:1(9Z)/15:0/18:1(11Z)/25:1(9Z)) => 1-MLCL(0:0/16:0/16:0/16:0); enzyme: Cld1p (N1P9W4)
6. 2-MLCL(16:0/16:0/16:0/0:0) => CL(14:1(9Z)/15:0/18:1(11Z)/25:1(9Z)); enzyme: Taz1p (N1NWI7)